One subsystem of Path2Models BMID000000140324, a genome-scale metabolic model of Thermoproteus uzoniensis (strain 768-20): 6 reactions and 4 genes.
The model assigns no subsystems; reactions are grouped by the KEGG pathway of their KEGG reaction, so a group may be only a fragment of its pathway. Arrows are two-way because the pipeline did not curate directions.

1. D-glyceraldehyde-3-phosphate aldose-ketose-isomerase, EC 5.3.1.1
   glycerone phosphate <-> D-glyceraldehyde 3-phosphate  (intracellular)
   Genes: tpiA [TUZN_1116]
   KEGG R01015

2. 1D-myo-inositol-3-phosphate lyase (isomerizing), EC 5.5.1.4
   beta-D-glucose 6-phosphate(2-) <-> 1D-myo-inositol 3-phosphate(2-)  (intracellular)
   Genes: TUZN_RS09700 [TUZN_1994]
   KEGG R07324

3. 1D-myo-Inositol 3-phosphate phosphohydrolase, EC 3.1.3.25
   H2O + 1D-myo-inositol 3-phosphate(2-) <-> myo-inositol + phosphate  (intracellular)
   Genes: TUZN_RS08735 [TUZN_1800]
   KEGG R01187

4. 1D-myo-Inositol 4-phosphate phosphohydrolase, EC 3.1.3.25
   H2O + 1D-myo-inositol 4-phosphate(2-) <-> myo-inositol + phosphate  (intracellular)
   Genes: TUZN_RS08735 [TUZN_1800]
   KEGG R01186

5. 1D-myo-Inositol 1-phosphate phosphohydrolase, EC 3.1.3.25
   H2O + 1D-myo-inositol 1-phosphate(2-) <-> myo-inositol + phosphate  (intracellular)
   Genes: TUZN_RS08735 [TUZN_1800]
   KEGG R01185

6. 1-Phosphatidyl-D-myo-inositol inositolphosphohydrolase, EC 3.1.4.3, 4.6.1.13
   H2O + a 1-phosphatidyl-1D-myo-inositol <-> 1,2-diacyl-sn-glycerol + 1D-myo-inositol 1-phosphate(2-)  (intracellular)
   Genes: TUZN_RS07345 [TUZN_1521]
   KEGG R03332

Subsystem: Inositol phosphate metabolism